Membrane Lipid Metabolism in an organism or community that the file does not name
Subsystem of 796 (emmaatlls/git_repository_emma), a genome-scale metabolic model of an organism or community that the file does not name. It holds 56 reactions and 28 genes.
The model file names no subsystems; reactions are grouped by the subsystem or pathway that their identifiers have in BiGG, VMH, KEGG or MetaCyc, so a group may be only a fragment of its pathway.

- FAD + Stearoyl-CoA (n-C18:0CoA) <=> FADH2 + Trans-Octadec-2-enoyl-CoA in the cytosol. Acyl-CoA dehydrogenase (octadecanoyl-CoA), encoded by CPMLCC_00300 or CPMLCC_01706 or CPMLCC_03350 or CPMLCC_04253.
- Octadecenoyl-CoA (n-C18:1CoA) <=> Trans-Octadec-2-enoyl-CoA in the cytosol. 3-cis-2-trans-enoyl-CoA isomerase (EC 5.3.3.8), encoded by CPMLCC_00051 or CPMLCC_02368 or CPMLCC_04866.
- (S)-3-Hydroxyoctadecanoyl-CoA <=> H2O + Trans-Octadec-2-enoyl-CoA in the cytosol. 3-hydroxyacyl-CoA dehydratase (3-hydroxyoctadecanoyl-CoA) (EC 4.2.1.134, 4.2.1.17), encoded by CPMLCC_00051 or CPMLCC_02368 or CPMLCC_03439 or CPMLCC_04866.
- Tetradecenoyl-CoA (n-C14:1CoA) <=> Trans-Tetradec-2-enoyl-CoA in the cytosol. 3-cis-2-trans-enoyl-CoA isomerase (EC 5.3.3.8), encoded by CPMLCC_00051 or CPMLCC_02368 or CPMLCC_04866.
- FAD + Tetradecanoyl-CoA (n-C14:0CoA) <=> FADH2 + Trans-Tetradec-2-enoyl-CoA in the cytosol. Acyl-CoA dehydrogenase (tetradecanoyl-CoA) (EC 1.3.3.6, 1.3.8.7, 1.3.8.8, 1.3.8.9, 1.3.99.-, 1.3.99.3), encoded by CPMLCC_00300 or CPMLCC_01706 or CPMLCC_03883 or CPMLCC_04206 or CPMLCC_04253.
- (S)-3-Hydroxytetradecanoyl-CoA <=> H2O + Trans-Tetradec-2-enoyl-CoA in the cytosol. 3-hydroxyacyl-CoA dehydratase (3-hydroxytetradecanoyl-CoA) (EC 4.2.1.17, 4.2.1.74), encoded by CPMLCC_00051 or CPMLCC_02368 or CPMLCC_03439 or CPMLCC_04866 or CPMLCC_04867.
- Hexadecenoyl-CoA (n-C16:1CoA) <=> Trans-Hexadec-2-enoyl-CoA in the cytosol. 3-cis-2-trans-enoyl-CoA isomerase (EC 5.3.3.8), encoded by CPMLCC_00051 or CPMLCC_02368 or CPMLCC_04866.
- FAD + Palmitoyl-CoA (n-C16:0CoA) <=> FADH2 + Trans-Hexadec-2-enoyl-CoA in the cytosol. Acyl-CoA dehydrogenase (hexadecanoyl-CoA) (EC 1.3.3.6, 1.3.8.7, 1.3.8.8, 1.3.8.9, 1.3.99.-, 1.3.99.3), encoded by CPMLCC_00300 or CPMLCC_01706 or CPMLCC_03350 or CPMLCC_04253.
- (S)-3-Hydroxyhexadecanoyl-CoA <=> H2O + Trans-Hexadec-2-enoyl-CoA in the cytosol. 3-hydroxyacyl-CoA dehydratase (3-hydroxyhexadecanoyl-CoA) (EC 4.2.1.17, 4.2.1.74), encoded by CPMLCC_00051 or CPMLCC_02368 or CPMLCC_03439 or CPMLCC_04866.
- 3-Oxododecanoyl-CoA + CoA => Acetyl-CoA + Decanoyl-CoA (n-C10:0CoA) in the cytosol. 3-ketoacyl-CoA thiolase, encoded by CPMLCC_01383 or CPMLCC_02420.
- 2 Acetyl-CoA <=> Acetoacetyl-CoA + CoA in the cytosol. Acetyl-CoA C-acetyltransferase (EC 2.3.1.9), encoded by CPMLCC_01012 or CPMLCC_01187 or CPMLCC_01383 or CPMLCC_02420 or CPMLCC_03353 or CPMLCC_03807 or CPMLCC_03981.
- Acetoacetyl-CoA + H+ + NADH <=> (S)-3-Hydroxybutanoyl-CoA + NAD+ in the cytosol. 3-hydroxyacyl-CoA dehydrogenase (acetoacetyl-CoA) (EC 1.1.1.35), encoded by CPMLCC_03289 or CPMLCC_04228.
- (S)-3-Hydroxybutanoyl-CoA <=> Crotonoyl-CoA + H2O in the cytosol. 3-hydroxyacyl-CoA dehydratase (3-hydroxybutanoyl-CoA) (EC 4.2.1.150, 4.2.1.17, 4.2.1.55), encoded by CPMLCC_00051 or CPMLCC_02368 or CPMLCC_03439 or CPMLCC_04866.
- Crotonoyl-CoA + FADH2 => Butanoyl-CoA + FAD in the cytosol. Acyl-CoA dehydrogenase (butanoyl-CoA), encoded by CPMLCC_02954.
- Acetyl-CoA + Butanoyl-CoA <=> 3-Oxohexanoyl-CoA + CoA in the cytosol. Acetyl-CoA C-acyltransferase (butanoyl-CoA) (r) (EC 2.3.1.16, 2.3.1.9), encoded by CPMLCC_01383 or CPMLCC_03353.
- 3-Oxohexanoyl-CoA + CoA => Acetyl-CoA + Butanoyl-CoA in the cytosol. 3-ketoacyl-CoA thiolase, encoded by CPMLCC_01383 or CPMLCC_02420.
- Acetyl-CoA + Hexanoyl-CoA (n-C6:0CoA) <=> 3-Oxooctanoyl-CoA + CoA in the cytosol. Acetyl-CoA C-acyltransferase (hexanoyl-CoA) (r) (EC 2.3.1.9), encoded by CPMLCC_01383 or CPMLCC_03353.
- 3-Oxooctanoyl-CoA + CoA => Acetyl-CoA + Hexanoyl-CoA (n-C6:0CoA) in the cytosol. 3-ketoacyl-CoA thiolase, encoded by CPMLCC_01383 or CPMLCC_02420.
- Acetyl-CoA + Octanoyl-CoA (n-C8:0CoA) <=> 3-Oxodecanoyl-CoA + CoA in the cytosol. Acetyl-CoA C-acyltransferase (octanoyl-CoA) (r) (EC 2.3.1.16, 2.3.1.9), encoded by CPMLCC_01383 or CPMLCC_03353.
- 3-Oxodecanoyl-CoA + CoA => Acetyl-CoA + Octanoyl-CoA (n-C8:0CoA) in the cytosol. 3-ketoacyl-CoA thiolase, encoded by CPMLCC_01383 or CPMLCC_02420.
- Acetyl-CoA + Decanoyl-CoA (n-C10:0CoA) <=> 3-Oxododecanoyl-CoA + CoA in the cytosol. Acetyl-CoA C-acyltransferase (decanoyl-CoA) (r) (EC 2.3.1.9), encoded by CPMLCC_01383 or CPMLCC_03353.
- 3-Oxododecanoyl-CoA + H+ + NADH <=> (S)-3-Hydroxydodecanoyl-CoA + NAD+ in the cytosol. 3-hydroxyacyl-CoA dehydrogenase (3-oxododecanoyl-CoA) (EC 1.1.1.211, 1.1.1.35), encoded by CPMLCC_04228.
- (S)-3-Hydroxydodecanoyl-CoA <=> Trans-Dodec-2-enoyl-CoA + H2O in the cytosol. 3-hydroxyacyl-CoA dehydratase (3-hydroxydodecanoyl-CoA) (EC 4.2.1.17, 4.2.1.74), encoded by CPMLCC_00051 or CPMLCC_02368 or CPMLCC_03439 or CPMLCC_04866 or CPMLCC_04867.
- Dodecanoyl-CoA (n-C12:0CoA) + FAD <=> Trans-Dodec-2-enoyl-CoA + FADH2 in the cytosol. Acyl-CoA dehydrogenase (dodecanoyl-CoA) (EC 1.3.3.6, 1.3.8.7, 1.3.8.8, 1.3.99.-, 1.3.99.3), encoded by CPMLCC_00300 or CPMLCC_01706 or CPMLCC_03883 or CPMLCC_04206 or CPMLCC_04253.
- (S)-3-Hydroxydodecanoyl-CoA + NAD+ => 3-Oxododecanoyl-CoA + H+ + NADH in the cytosol. 3-hydroxyacyl-CoA dehydrogenase (3-oxododecanoyl-CoA) (EC 1.1.1.211, 1.1.1.35), encoded by CPMLCC_03289.
- Acetyl-CoA + Dodecanoyl-CoA (n-C12:0CoA) <=> 3-Oxotetradecanoyl-CoA + CoA in the cytosol. Acetyl-CoA C-acyltransferase (dodecanoyl-CoA) (r) (EC 2.3.1.16, 2.3.1.9), encoded by CPMLCC_01383 or CPMLCC_03353.
- 3-Oxotetradecanoyl-CoA + CoA => Acetyl-CoA + Dodecanoyl-CoA (n-C12:0CoA) in the cytosol. 3-ketoacyl-CoA thiolase, encoded by CPMLCC_01383 or CPMLCC_02420.
- Acetyl-CoA + Tetradecanoyl-CoA (n-C14:0CoA) <=> 3-Oxohexadecanoyl-CoA + CoA in the cytosol. Acetyl-CoA C-acyltransferase (tetradecanoyl-CoA) (r) (EC 2.3.1.155, 2.3.1.16, 2.3.1.9), encoded by CPMLCC_01383 or CPMLCC_03353.
- 3-Oxohexadecanoyl-CoA + CoA => Acetyl-CoA + Tetradecanoyl-CoA (n-C14:0CoA) in the cytosol. 3-ketoacyl-CoA thiolase, encoded by CPMLCC_01383 or CPMLCC_02420.
- 3-Oxooctadecanoyl-CoA + CoA <=> Acetyl-CoA + Palmitoyl-CoA (n-C16:0CoA) in the cytosol. Acetyl-CoA acyltransferase (hexadecanoyl-CoA), (r), encoded by CPMLCC_01383 or CPMLCC_02420 or CPMLCC_03353.
- Acetyl-CoA + ATP + Bicarbonate => ADP + H+ + Malonyl CoA + Phosphate in the cytosol. Acetyl-CoA carboxylase (EC 6.4.1.2), encoded by CPMLCC_01294 or CPMLCC_01867 or CPMLCC_02656 or CPMLCC_04459 or (CPMLCC_01294 and CPMLCC_01867) or (CPMLCC_01294 and CPMLCC_04459) or (CPMLCC_01293 and CPMLCC_01294 and CPMLCC_04459) or (CPMLCC_01294 and CPMLCC_03698 and CPMLCC_04459) or (CPMLCC_01293 and CPMLCC_01294 and CPMLCC_03698 and CPMLCC_04459).
- Acetyl-CoA + Oxalate <=> Acetate + Oxalyl-CoA in the cytosol. Acetyl-CoA:oxalate CoA-transferase, encoded by CPMLCC_03664.
- Acetyl-CoA + Propanoyl-CoA <=> 3-Ocopentanoyl-CoA + CoA in the cytosol. Acetyl-CoA C-acyltransferase (3-oxovaleryl-CoA), encoded by CPMLCC_02420 or CPMLCC_03353.
- 3-Ocopentanoyl-CoA + H+ + NADH <=> 3-Hydroxypentoyl-CoA + NAD+ in the cytosol. 3-hydroxyacyl-CoA dehydrogenase (3-hydroxyacyl-CoA dehydrogenase (3-oxovaleryl-CoA)), encoded by CPMLCC_03289 or CPMLCC_04228.
- 3-Hydroxypentoyl-CoA <=> H2O + Pent-2-enoyl-CoA in the cytosol. 3-hydroxyacyl-CoA dehydratase (3-hydroxypentanoyl-CoA), encoded by CPMLCC_00051 or CPMLCC_02368 or CPMLCC_03439 or CPMLCC_04866.
- 3-Oxohexadecanoyl-CoA + H+ + NADH <=> (S)-3-Hydroxyhexadecanoyl-CoA + NAD+ in the cytosol. 3-hydroxyacyl-CoA dehydrogenase (3-oxohexadecanoyl-CoA) (EC 1.1.1.211, 1.1.1.35), encoded by CPMLCC_04228.
- (S)-3-Hydroxyhexadecanoyl-CoA + NAD+ => 3-Oxohexadecanoyl-CoA + H+ + NADH in the cytosol. 3-hydroxyacyl-CoA dehydrogenase (3-oxohexadecanoyl-CoA) (EC 1.1.1.211, 1.1.1.35), encoded by CPMLCC_03289.
- 3-Oxotetradecanoyl-CoA + H+ + NADH <=> (S)-3-Hydroxytetradecanoyl-CoA + NAD+ in the cytosol. 3-hydroxyacyl-CoA dehydrogenase (3-oxotetradecanoyl-CoA) (EC 1.1.1.211, 1.1.1.35), encoded by CPMLCC_04228.
- (S)-3-Hydroxytetradecanoyl-CoA + NAD+ => 3-Oxotetradecanoyl-CoA + H+ + NADH in the cytosol. 3-hydroxyacyl-CoA dehydrogenase (3-oxotetradecanoyl-CoA) (EC 1.1.1.211, 1.1.1.35), encoded by CPMLCC_03289.
- FAD + Octanoyl-CoA (n-C8:0CoA) <=> FADH2 + Trans-Oct-2-enoyl-CoA in the cytosol. Acyl-CoA dehydrogenase (octanoyl-CoA) (EC 1.3.3.6, 1.3.8.7, 1.3.8.8, 1.3.99.-, 1.3.99.3), encoded by CPMLCC_00300 or CPMLCC_01706 or CPMLCC_03883 or CPMLCC_04253.
- (S)-3-Hydroxyoctanoyl-CoA <=> H2O + Trans-Oct-2-enoyl-CoA in the cytosol. 3-hydroxyacyl-CoA dehydratase (3-hydroxyoctanoyl-CoA) (EC 4.2.1.17, 4.2.1.74), encoded by CPMLCC_00051 or CPMLCC_02368 or CPMLCC_03439 or CPMLCC_04866 or CPMLCC_04867.
- 3-Oxodecanoyl-CoA + H+ + NADH <=> (S)-3-Hydroxydecanoyl-CoA + NAD+ in the cytosol. 3-hydroxyacyl-CoA dehydrogenase (3-oxodecanoyl-CoA) (EC 1.1.1.211, 1.1.1.35), encoded by CPMLCC_04228.
- (S)-3-Hydroxydecanoyl-CoA <=> Trans-Dec-2-enoyl-CoA + H2O in the cytosol. 3-hydroxyacyl-CoA dehydratase (3-hydroxydecanoyl-CoA) (EC 4.2.1.17, 4.2.1.74), encoded by CPMLCC_00051 or CPMLCC_02368 or CPMLCC_03439 or CPMLCC_04866 or CPMLCC_04867.
- Decanoyl-CoA (n-C10:0CoA) + FAD <=> Trans-Dec-2-enoyl-CoA + FADH2 in the cytosol. Acyl-CoA dehydrogenase (decanoyl-CoA) (EC 1.3.99.3), encoded by CPMLCC_00300 or CPMLCC_01706 or CPMLCC_03883 or CPMLCC_04206 or CPMLCC_04253.
- (S)-3-Hydroxydecanoyl-CoA + NAD+ => 3-Oxodecanoyl-CoA + H+ + NADH in the cytosol. 3-hydroxyacyl-CoA dehydrogenase (3-oxodecanoyl-CoA) (EC 1.1.1.211, 1.1.1.35), encoded by CPMLCC_03289.
- FAD + Hexanoyl-CoA (n-C6:0CoA) <=> FADH2 + Trans-Hex-2-enoyl-CoA in the cytosol. Acyl-CoA dehydrogenase (hexanoyl-CoA) (EC 1.3.99.3), encoded by CPMLCC_00300 or CPMLCC_01706 or CPMLCC_02954 or CPMLCC_03883 or CPMLCC_04253.
- (S)-3-Hydroxyhexanoyl-CoA <=> H2O + Trans-Hex-2-enoyl-CoA in the cytosol. 3-hydroxyacyl-CoA dehydratase (3-hydroxyhexanoyl-CoA) (EC 4.2.1.17, 4.2.1.74), encoded by CPMLCC_00051 or CPMLCC_02368 or CPMLCC_03439 or CPMLCC_04866 or CPMLCC_04867.
- 3-Oxooctanoyl-CoA + H+ + NADH <=> (S)-3-Hydroxyoctanoyl-CoA + NAD+ in the cytosol. 3-hydroxyacyl-CoA dehydrogenase (3-oxooctanoyl-CoA) (EC 1.1.1.211, 1.1.1.35), encoded by CPMLCC_04228.
- (S)-3-Hydroxyoctanoyl-CoA + NAD+ => 3-Oxooctanoyl-CoA + H+ + NADH in the cytosol. 3-hydroxyacyl-CoA dehydrogenase (3-oxooctanoyl-CoA) (EC 1.1.1.211, 1.1.1.35), encoded by CPMLCC_03289.
- Butanoyl-CoA + FAD => Crotonoyl-CoA + FADH2 in the cytosol. Acyl-CoA dehydrogenase (butanoyl-CoA) (EC 1.3.3.6, 1.3.8.1, 1.3.8.7, 1.3.99.-, 1.3.99.3), encoded by CPMLCC_00300 or CPMLCC_01706 or CPMLCC_02954 or CPMLCC_04253.
- 3-Oxohexanoyl-CoA + H+ + NADH <=> (S)-3-Hydroxyhexanoyl-CoA + NAD+ in the cytosol. 3-hydroxyacyl-CoA dehydrogenase (3-oxohexanoyl-CoA) (EC 1.1.1.211, 1.1.1.35), encoded by CPMLCC_04228.
- (S)-3-Hydroxyhexanoyl-CoA + NAD+ => 3-Oxohexanoyl-CoA + H+ + NADH in the cytosol. 3-hydroxyacyl-CoA dehydrogenase (3-oxohexanoyl-CoA) (EC 1.1.1.211, 1.1.1.35), encoded by CPMLCC_03289.
- (S)-3-Hydroxybutanoyl-CoA + NAD+ => Acetoacetyl-CoA + H+ + NADH in the cytosol. 3-hydroxyacyl-CoA dehydrogenase (acetoacetyl-CoA) (EC 1.1.1.35), encoded by CPMLCC_03289.
- Acetoacetyl-CoA + CoA => 2 Acetyl-CoA in the cytosol. 3-ketoacyl-CoA thiolase (EC 2.3.1.9), encoded by CPMLCC_01383 or CPMLCC_02420.
- 3-Oxooctadecanoyl-CoA + H+ + NADH <=> (S)-3-Hydroxyoctadecanoyl-CoA + NAD+ in the cytosol. 3-hydroxyacyl-CoA dehydrogenase (3-oxooctadecanoyl-CoA), peroxisomal (EC 1.1.1.35), encoded by CPMLCC_04228.
- (S)-3-Hydroxyoctadecanoyl-CoA + NAD+ => 3-Oxooctadecanoyl-CoA + H+ + NADH in the cytosol. 3-hydroxyacyl-CoA dehydrogenase (3-oxooctadecanoyl-CoA) (EC 1.1.1.35), encoded by CPMLCC_03439.

Genes: CPMLCC_01383, CPMLCC_02420, CPMLCC_01012, CPMLCC_01187, CPMLCC_03353, CPMLCC_03807, CPMLCC_03981, CPMLCC_01294, CPMLCC_01867, CPMLCC_02656, CPMLCC_04459, CPMLCC_01293, CPMLCC_03698, CPMLCC_00300, CPMLCC_01706, CPMLCC_02954, CPMLCC_04253, CPMLCC_03883, CPMLCC_04206, CPMLCC_03350, CPMLCC_03664, CPMLCC_00051, CPMLCC_02368, CPMLCC_04866, CPMLCC_03439, CPMLCC_04867, CPMLCC_03289, CPMLCC_04228